A KEGG organism pathway
Organism: Yersinia pestis 91001 (biovar Microtus) (Prokaryotes > Bacteria > Enterobacteria > Yersinia)
Derived from the reference map by orthology, which does not show that the pathway is active here.

[Reaction sequence 1 (genes listed for only part of it)]
Step 1: GTP => Formamidopyrimidine nucleoside triphosphate. GTP + H2O <=> Formamidopyrimidine nucleoside triphosphate (R00428, EC 3.5.4.16). Catalysed by GTP cyclohydrolase IA: folE (YP_1395).
Step 2: Formamidopyrimidine nucleoside triphosphate => 2,5-Diaminopyrimidine nucleoside triphosphate. Formamidopyrimidine nucleoside triphosphate + H2O <=> 2,5-Diaminopyrimidine nucleoside triphosphate + Formate (R05046, EC 3.5.4.16). Catalysed by GTP cyclohydrolase IA: folE.
Step 3: 2,5-Diaminopyrimidine nucleoside triphosphate <=> 2,5-Diamino-6-(5'-triphosphoryl-3',4'-trihydroxy-2'-oxopentyl)-amino-4-oxopyrimidine (R05048, EC 3.5.4.16). Catalysed by GTP cyclohydrolase IA: folE.
Step 4: 2,5-Diamino-6-(5'-triphosphoryl-3',4'-trihydroxy-2'-oxopentyl)-amino-4-oxopyrimidine => 7,8-Dihydroneopterin 3'-triphosphate. 7,8-Dihydroneopterin 3'-triphosphate + H2O <=> 2,5-Diamino-6-(5'-triphosphoryl-3',4'-trihydroxy-2'-oxopentyl)-amino-4-oxopyrimidine (R04639, EC 3.5.4.16). Catalysed by GTP cyclohydrolase IA: folE.
Step 5: 7,8-Dihydroneopterin 3'-triphosphate => Dihydroneopterin phosphate. 7,8-Dihydroneopterin 3'-triphosphate + H2O <=> Dihydroneopterin phosphate + Diphosphate (R04638, EC 3.6.1.67). Catalysed by dihydroneopterin triphosphate diphosphatase: nudB (YP_1897).
Step 6: Dihydroneopterin phosphate => 7,8-Dihydroneopterin. Reaction R04621. No gene is listed for this step.
- Alternative to steps 5-6: 7,8-Dihydroneopterin 3'-triphosphate => 7,8-Dihydroneopterin. 7,8-Dihydroneopterin 3'-triphosphate + 3 H2O <=> 7,8-Dihydroneopterin + 3 Orthophosphate (R04620, EC 3.1.3.1). Catalysed by alkaline phosphatase: phoA (YP_2083).
Step 7: 7,8-Dihydroneopterin => 6-(Hydroxymethyl)-7,8-dihydropterin. 7,8-Dihydroneopterin <=> Glycolaldehyde + 6-(Hydroxymethyl)-7,8-dihydropterin (R03504, EC 4.1.2.25). Catalysed by 7,8-dihydroneopterin aldolase/epimerase/oxygenase: folB (YP_2963).
Step 8: 6-(Hydroxymethyl)-7,8-dihydropterin => 6-Hydroxymethyl-7,8-dihydropterin diphosphate. ATP + 6-(Hydroxymethyl)-7,8-dihydropterin <=> AMP + 6-Hydroxymethyl-7,8-dihydropterin diphosphate (R03503, EC 2.7.6.3). Catalysed by 2-amino-4-hydroxy-6-hydroxymethyldihydropteridine diphosphokinase: folK (YP_0285).
Step 9: From the product of step 7: 6-(Hydroxymethyl)-7,8-dihydropterin => Dihydropteroate. 6-(Hydroxymethyl)-7,8-dihydropterin + 4-Aminobenzoate <=> Dihydropteroate + H2O (R03066, EC 2.5.1.15). Catalysed by dihydropteroate synthase: folP (YP_0582).
Step 10: From the product of step 8: 6-Hydroxymethyl-7,8-dihydropterin diphosphate => Dihydropteroate. 6-Hydroxymethyl-7,8-dihydropterin diphosphate + 4-Aminobenzoate <=> Diphosphate + Dihydropteroate (R03067, EC 2.5.1.15). Catalysed by dihydropteroate synthase: folP.
Step 11: Dihydropteroate => Dihydrofolate. ATP + Dihydropteroate + L-Glutamate <=> ADP + Orthophosphate + Dihydrofolate (R02237, EC 6.3.2.12, 6.3.2.17). Catalysed by dihydrofolate synthase / folylpolyglutamate synthase: folC (YP_2395).
Step 12: Dihydrofolate <=> Tetrahydrofolate. Tetrahydrofolate + NAD+ <=> Dihydrofolate + NADH + H+ (R00936, EC 1.5.1.3). Catalysed by dihydrofolate reductase: folA (YP_3693). Alternatively: Tetrahydrofolate + NADP+ <=> Dihydrofolate + NADPH + H+ (R00939, EC 1.5.1.3). Catalysed by dihydrofolate reductase: folA.

[Reaction sequence 2]
Step 1: GTP => Formamidopyrimidine nucleoside triphosphate. Reaction R00428 (folE), as in step 1 of reaction sequence 1.
Step 2: Formamidopyrimidine nucleoside triphosphate => 2,5-Diaminopyrimidine nucleoside triphosphate. Reaction R05046 (folE), as in step 2 of reaction sequence 1.
Step 3: 2,5-Diaminopyrimidine nucleoside triphosphate => 2,5-Diamino-6-(5'-triphosphoryl-3',4'-trihydroxy-2'-oxopentyl)-amino-4-oxopyrimidine. Reaction R05048 (folE), as in step 3 of reaction sequence 1.
Step 4: 2,5-Diamino-6-(5'-triphosphoryl-3',4'-trihydroxy-2'-oxopentyl)-amino-4-oxopyrimidine => 7,8-Dihydroneopterin 3'-triphosphate. Reaction R04639 (folE), as in step 4 of reaction sequence 1.
Step 5: 7,8-Dihydroneopterin 3'-triphosphate => 6-Carboxy-5,6,7,8-tetrahydropterin. 7,8-Dihydroneopterin 3'-triphosphate + H2O <=> 6-Carboxy-5,6,7,8-tetrahydropterin + Acetaldehyde + Triphosphate (R09959, EC 4.1.2.50). Catalysed by 6-pyruvoyltetrahydropterin/6-carboxytetrahydropterin synthase: YP_0313.
Step 6: 6-Carboxy-5,6,7,8-tetrahydropterin => 7-Carboxy-7-carbaguanine. 6-Carboxy-5,6,7,8-tetrahydropterin <=> 7-Carboxy-7-carbaguanine + Ammonia (R10002, EC 4.3.99.3). Catalysed by 7-carboxy-7-deazaguanine synthase: nrdG1 (YP_0312).
Step 7: 7-Carboxy-7-carbaguanine => 7-Cyano-7-carbaguanine. 2 ATP + Ammonia + 7-Carboxy-7-carbaguanine <=> 2 AMP + 2 Diphosphate + 7-Cyano-7-carbaguanine (R09978, EC 6.3.4.20). Catalysed by 7-cyano-7-deazaguanine synthase: YP_0781.
Step 8: 7-Cyano-7-carbaguanine => 7-Aminomethyl-7-carbaguanine. 7-Aminomethyl-7-carbaguanine + 2 NADP+ <=> 7-Cyano-7-carbaguanine + 2 NADPH + 2 H+ (R07605, EC 1.7.1.13). Catalysed by 7-cyano-7-deazaguanine reductase: YP_2817.

[Reaction sequence 3]
Step 1: GTP => (8S)-3',8-Cyclo-7,8-dihydroguanosine 5'-triphosphate. GTP + S-Adenosyl-L-methionine + Reduced acceptor <=> (8S)-3',8-Cyclo-7,8-dihydroguanosine 5'-triphosphate + 5'-Deoxyadenosine + L-Methionine + Acceptor (R09394, EC 4.1.99.22). Catalysed by GTP 3',8-cyclase: moaA (YP_1000).
Step 2: (8S)-3',8-Cyclo-7,8-dihydroguanosine 5'-triphosphate => Precursor Z. (8S)-3',8-Cyclo-7,8-dihydroguanosine 5'-triphosphate + H2O <=> Precursor Z + Diphosphate (R11372, EC 4.6.1.17). Catalysed by cyclic pyranopterin monophosphate synthase: moaC (YP_0999).
Step 3: Precursor Z => Molybdopterin. Precursor Z + 2 Thiocarboxy-[sulfur-carrier protein] <=> Molybdopterin + 2 Sulfur-carrier protein (R09395, EC 2.8.1.12). Catalysed by molybdopterin synthase catalytic subunit: moaE (YP_0997).
Step 4: Molybdopterin => Adenylated molybdopterin. ATP + Molybdopterin <=> Diphosphate + Adenylated molybdopterin (R09726, EC 2.7.7.75). Catalysed by molybdopterin adenylyltransferase: mogA (YP_3716).
Step 5: Adenylated molybdopterin => Molybdoenzyme molybdenum cofactor. Adenylated molybdopterin + Molybdate <=> Molybdoenzyme molybdenum cofactor + AMP + H2O (R09735, EC 2.10.1.1). Catalysed by molybdopterin molybdotransferase: moeA (YP_1385).

[Further reactions]
- GTP => 2,5-Diamino-6-(5-phospho-D-ribosylamino)pyrimidin-4(3H)-one. GTP + 4 H2O <=> Formate + 2,5-Diamino-6-(5-phospho-D-ribosylamino)pyrimidin-4(3H)-one + 2 Orthophosphate (R00425, EC 3.5.4.25). Catalysed by GTP cyclohydrolase II: ribA (YP_2020).
- 7,8-Dihydroneopterin 3'-triphosphate => 6-Pyruvoyltetrahydropterin. 7,8-Dihydroneopterin 3'-triphosphate <=> 6-Pyruvoyltetrahydropterin + Triphosphate (R04286, EC 4.2.3.12). Catalysed by 6-pyruvoyltetrahydropterin/6-carboxytetrahydropterin synthase: YP_0313.
- 7,8-Dihydroneopterin => 7,8-Dihydroxanthopterin. 7,8-Dihydroneopterin + Oxygen <=> 7,8-Dihydroxanthopterin + Formate + Glycolaldehyde (R11037, EC 1.13.11.81). Catalysed by 7,8-dihydroneopterin aldolase/epimerase/oxygenase: folB.
- 7,8-Dihydroneopterin <=> 7,8-Dihydromonapterin (R11073, EC 5.1.99.8). Catalysed by 7,8-dihydroneopterin aldolase/epimerase/oxygenase: folB.
- Dihydrofolate <=> Folate. Dihydrofolate + NAD+ <=> Folate + NADH + H+ (R02235, EC 1.5.1.3). Catalysed by dihydrofolate reductase: folA.
- Folate => Tetrahydrofolate. Tetrahydrofolate + 2 NAD+ <=> Folate + 2 NADH + 2 H+ (R00937, EC 1.5.1.3). Catalysed by dihydrofolate reductase: folA.
- Tetrahydrofolate <=> THF-L-glutamate. ATP + Tetrahydrofolate + L-Glutamate <=> ADP + Orthophosphate + THF-L-glutamate (R00942, EC 6.3.2.17). Catalysed by dihydrofolate synthase / folylpolyglutamate synthase: folC.
- Folate => Tetrahydrofolate. Tetrahydrofolate + 2 NADP+ <=> Folate + 2 NADPH + 2 H+ (R00940, EC 1.5.1.3). Catalysed by dihydrofolate reductase: folA.
- Dihydrofolate <=> Folate. Dihydrofolate + NADP+ <=> Folate + NADPH + H+ (R02236, EC 1.5.1.3). Catalysed by dihydrofolate reductase: folA.
- 7,8-Dihydrobiopterin => Tetrahydrobiopterin. Tetrahydrobiopterin + NADP+ <=> 7,8-Dihydrobiopterin + NADPH + H+ (R11765, EC 1.5.1.3). Catalysed by dihydrofolate reductase: folA.
- Molybdoenzyme molybdenum cofactor => Guanylyl molybdenum cofactor. Molybdoenzyme molybdenum cofactor + GTP <=> Guanylyl molybdenum cofactor + Diphosphate (R11581, EC 2.7.7.77). Catalysed by molybdenum cofactor guanylyltransferase: mobA (YP_0014).
- Chorismate => 4-Amino-4-deoxychorismate. Chorismate + L-Glutamine <=> 4-Amino-4-deoxychorismate + L-Glutamate (R01716, EC 2.6.1.85). Catalysed by para-aminobenzoate synthetase component II: pabA (YP_0171); para-aminobenzoate synthetase component I: pabB (YP_1620).
- 4-Amino-4-deoxychorismate => 4-Aminobenzoate. 4-Amino-4-deoxychorismate <=> 4-Aminobenzoate + Pyruvate (R05553, EC 4.1.3.38). Catalysed by 4-amino-4-deoxychorismate lyase: pabC (YP_2251).
- THF-polyglutamate <=> THF-polyglutamate. ATP + THF-polyglutamate(n) + L-Glutamate <=> ADP + Orthophosphate + THF-polyglutamate(n+1) (R04241, EC 6.3.2.17). Catalysed by dihydrofolate synthase / folylpolyglutamate synthase: folC.

[Compounds on the reference map, across all species]
GTP; Tetrahydrofolate; 5-Phospho-alpha-D-ribose 1-diphosphate; 4-Hydroxybenzoate; Chorismate; Glycolaldehyde; Dihydrobiopterin; Tetrahydrobiopterin; Dihydrofolate; Folate; 4-Aminobenzoate; Sepiapterin; Dihydropteroate; 5,6,7,8-Tetrahydromethanopterin; 6-(Hydroxymethyl)-7,8-dihydropterin; 2,5-Diamino-6-(5-phospho-D-ribosylamino)pyrimidin-4(3H)-one; Pyrimidodiazepine; 7,8-Dihydrobiopterin; THF-polyglutamate; 6-Pyruvoyltetrahydropterin; 6-Lactoyl-5,6,7,8-tetrahydropterin; 6-Hydroxymethyl-7,8-dihydropterin diphosphate; 7,8-Dihydroneopterin; 7,8-Dihydroneopterin 3'-triphosphate; Formamidopyrimidine nucleoside triphosphate; 2,5-Diaminopyrimidine nucleoside triphosphate; Molybdopterin; Dihydroneopterin phosphate; Neopterin; 7,8-Dihydromethanopterin; 2,5-Diamino-6-(5'-triphosphoryl-3',4'-trihydroxy-2'-oxopentyl)-amino-4-oxopyrimidine; Biopterin; THF-L-glutamate; 4-Amino-4-deoxychorismate; 4a-Hydroxytetrahydrobiopterin; 7-Cyano-7-carbaguanine; 7-Aminomethyl-7-carbaguanine; Molybdoenzyme molybdenum cofactor; Precursor Z; Tetrahydrosarcinapterin; Adenylated molybdopterin; Guanylyl molybdenum cofactor; 6-Carboxy-5,6,7,8-tetrahydropterin; 7-Carboxy-7-carbaguanine; L-threo-Tetrahydrobiopterin; 4-(beta-D-Ribofuranosyl)aniline 5'-phosphate; N-[(7,8-Dihydropterin-6-yl)methyl]-4-(beta-D-ribofuranosyl)aniline 5'-phosphate; 7,8-Dihydroneopterin 2'-phosphate; 7,8-Dihydroneopterin 2',3'-cyclic phosphate; 5,6,7,8-Tetrahydromonapterin; 7,8-Dihydromonapterin; 7,8-Dihydroxanthopterin; 7,8-Dihydromonapterin 3'-triphosphate; 4-(beta-D-Ribofuranosyl)phenol 5'-phosphate; (8S)-3',8-Cyclo-7,8-dihydroguanosine 5'-triphosphate; Cytidylyl molybdenum cofactor; Thio-molybdenum cofactor; 6-(1'-Hydroxy-2'-oxopropyl)-tetrahydropterin

Name of this pathway: Folate biosynthesis - Yersinia pestis 91001 (biovar Microtus)
KEGG pathway ypm00790
Class: Metabolism > Metabolism of cofactors and vitamins

[Modules complete in this genome]
- Tetrahydrofolate biosynthesis, GTP => THF (M00126)
- Molybdenum cofactor biosynthesis, GTP => molybdenum cofactor (M00880)
- PreQ1 biosynthesis, GTP => 7-Aminomethyl-7-deazaguanine (M00988)

[Related pathways]
- Purine metabolism; Benzoate degradation; Phenylalanine, tyrosine and tryptophan biosynthesis; One carbon pool by folate; Methane metabolism
